Achromobacter xylosoxidans GCF_001707485.1 (cristalzucsd/Achromobacter_xylosoxidans): Cell Envelope Biosynthesis
Organism: Achromobacter xylosoxidans
114 reactions and 69 genes.
The model file names no subsystems; reactions are grouped by the subsystem or pathway that their identifiers have in BiGG, VMH, KEGG or MetaCyc, so a group may be only a fragment of its pathway.

reaction | equation | compartment | EC | gene rule | PMID
Phosphoglucosamine mutase | D-Glucosamine 1-phosphate ⇌ D-Glucosamine 6-phosphate | cytoplasm | 5.4.2.10 | G_WP_068953500__46__1 [WP_068953500.1] | -
UTP-glucose-1-phosphate uridylyltransferase (irreversible) | H+ + UTP + D-Glucose 1-phosphate → Diphosphate + UDPglucose | cytoplasm | 2.7.7.9, 2.7.7.64 | G_WP_049071659__46__1 [WP_049071659.1] or G_WP_054418164__46__1 [WP_054418164.1] | -
Undecaprenyl-phosphate glucose phosphotransferase | UDPglucose + Undecaprenyl phosphate ⇌ Undecaprenol-diphosphate-glucose + UMP | cytoplasm | - | G_WP_059271864__46__1 [WP_059271864.1] | -
UDPglucose 6-dehydrogenase | 2 NAD+ + UDPglucose + H2O → 3 H+ + 2 NADH + UDP-D-glucuronate | cytoplasm | 1.1.1.22 | G_WP_063582477__46__1 [WP_063582477.1] or G_WP_080977411__46__1 [WP_080977411.1] | -
Glucosamine-1-phosphate N-acetyltransferase | D-Glucosamine 1-phosphate + Acetyl-CoA → H+ + N-Acetyl-D-glucosamine 1-phosphate + CoA | cytoplasm | 2.3.1.4, 2.3.1.157 | G_WP_049070648__46__1 [WP_049070648.1] | -
UDP-N-acetylglucosamine diphosphorylase | H+ + N-Acetyl-D-glucosamine 1-phosphate + UTP → Diphosphate + UDP-N-acetyl-D-glucosamine | cytoplasm | 2.7.7.23 | G_WP_049070648__46__1 [WP_049070648.1] | -
UDP-N-acetylglucosamine 1-carboxyvinyltransferase | Phosphoenolpyruvate + UDP-N-acetyl-D-glucosamine → Phosphate + UDP-N-acetyl-3-O-(1-carboxyvinyl)-D-glucosamine | cytoplasm | 2.5.1.7 | G_WP_049073282__46__1 [WP_049073282.1] or G_WP_054418394__46__1 [WP_054418394.1] | -
UDP-N-acetylenolpyruvoylglucosamine reductase | H+ + UDP-N-acetyl-3-O-(1-carboxyvinyl)-D-glucosamine + NADPH → UDP-N-acetylmuramate + NADP+ | cytoplasm | 1.3.1.98 | G_WP_068951600__46__1 [WP_068951600.1] | -
UDP-N-acetylmuramoyl-L-alanine synthetase | UDP-N-acetylmuramate + ATP + L-Alanine → H+ + ADP + Phosphate + UDP-N-acetylmuramoyl-L-alanine | cytoplasm | 6.3.2.8 | G_WP_068952207__46__1 [WP_068952207.1] | -
UDP-N-acetylmuramoyl-L-alanyl-D-glutamate synthetase | ATP + UDP-N-acetylmuramoyl-L-alanine + D-Glutamate → H+ + ADP + Phosphate + UDP-N-acetylmuramoyl-L-alanyl-D-glutamate | cytoplasm | 6.3.2.9 | G_WP_068952205__46__1 [WP_068952205.1] | -
UDP-N-acetylmuramoyl-L-alanyl-D-glutamyl-meso-2,6-diaminopimelate synthetase | ATP + Meso-2,6-Diaminoheptanedioate + UDP-N-acetylmuramoyl-L-alanyl-D-glutamate → H+ + ADP + Phosphate + UDP-N-acetylmuramoyl-L-alanyl-D-gamma-glutamyl-meso-2,6-diaminopimelate | cytoplasm | 6.3.2.13 | G_WP_068952203__46__1 [WP_068952203.1] | -
UDP-N-acetylmuramoyl-L-alanyl-D-glutamyl-meso-2,6-diaminopimeloyl-D-alanyl-D-alanine synthetase | ATP + UDP-N-acetylmuramoyl-L-alanyl-D-gamma-glutamyl-meso-2,6-diaminopimelate + D-Alanyl-D-alanine → H+ + ADP + Phosphate + UDP-N-acetylmuramoyl-L-alanyl-D-glutamyl-meso-2,6-diaminopimeloyl-D-alanyl-D-alanine | cytoplasm | 6.3.2.10 | G_WP_068952203__46__1 [WP_068952203.1] | -
Phospho-N-acetylmuramoyl-pentapeptide-transferase (meso-2,6-diaminopimelate) | UDP-N-acetylmuramoyl-L-alanyl-D-glutamyl-meso-2,6-diaminopimeloyl-D-alanyl-D-alanine + Undecaprenyl phosphate → UMP + Undecaprenyl-diphospho-N-acetylmuramoyl-L-alanyl-D-glutamyl-meso-2,6-diaminopimeloyl-D-alanyl-D-alanine | cytoplasm | 2.7.8.13 | G_WP_059269325__46__1 [WP_059269325.1] | -
UDP-N-acetylglucosamine-N-acetylmuramyl-(pentapeptide)pyrophosphoryl-undecaprenol N-acetylglucosamine transferase | Undecaprenyl-diphospho-N-acetylmuramoyl-L-alanyl-D-glutamyl-meso-2,6-diaminopimeloyl-D-alanyl-D-alanine + UDP-N-acetyl-D-glucosamine → H+ + Undecaprenyl-diphospho-N-acetylmuramoyl-(N-acetylglucosamine)-L-ala-D-glu-meso-2,6-diaminopimeloyl-D-ala-D-ala + UDP | cytoplasm | 2.4.1.227 | G_WP_049071389__46__1 [WP_049071389.1] | -
UDP-N-acetylglucosamine:undecaprenylphosphate N-acetylglucosamine -1-phosphate transferase | UDP-N-acetyl-D-glucosamine + Undecaprenyl phosphate → UMP + Undecaprenyl diphospho N-acetyl-glucosamine | cytoplasm | - | G_WP_049076208__46__1 [WP_049076208.1] | -
UDP-N-acetylglucosamine 2-epimerase | UDP-N-acetyl-D-glucosamine ⇌ UDP-N-acetyl-D-mannosamine | cytoplasm | 5.1.3.14 | G_WP_054518930__46__1 [WP_054518930.1] | -
UDP-N-acetyl-D-mannosamine oxidoreductase | 2 NAD+ + UDP-N-acetyl-D-mannosamine + H2O → 3 H+ + UDP-N-acetyl-D-mannosaminouronate + 2 NADH | cytoplasm | 1.1.1.336 | G_WP_049076207__46__1 [WP_049076207.1] | -
Mannose-1-phosphate guanylyltransferase (GDP) | H+ + D-Mannose 1-phosphate + GDP → Phosphate + GDP-D-mannose | cytoplasm | 2.7.7.22 | G_WP_049072975__46__1 [WP_049072975.1] | -
GDP-D-mannose dehydratase | GDP-D-mannose → H2O + GDP-4-dehydro-6-deoxy-D-mannose | cytoplasm | 4.2.1.47 | G_WP_068952793__46__1 [WP_068952793.1] | -
GDP-4-dehydro-6-deoxy-D-mannose epimerase | GDP-4-dehydro-6-deoxy-D-mannose → GDP-4-oxo-L-fucose | cytoplasm | 5 | G_WP_059271866__46__1 [WP_059271866.1] | -
GDP-4-oxo-L-fucose reductase | H+ + GDP-4-oxo-L-fucose + NADPH → NADP+ + GDP-L-fucose | cytoplasm | 1.1.1.271 | G_WP_059271866__46__1 [WP_059271866.1] | -
GDP-mannose mannosyl hydrolase | GDP-D-mannose + H2O → H+ + GDP + D-Mannose | cytoplasm | - | G_WP_236749462__46__1 [WP_236749462.1] | -
Myo-inositol 1-phosphatase | 1D-myo-Inositol 1-phosphate + H2O → Phosphate + Myo-Inositol | cytoplasm | 3.1.3.25 | G_WP_054419242__46__1 [WP_054419242.1] or G_WP_054417226__46__1 [WP_054417226.1] | -
Fatty-acid-CoA ligase (hexadecanoate transport via vectoral Co-A coupling) | Hexadecanoate (n-C16:0) [periplasm] + H+ [periplasm] + ATP [cytoplasm] + CoA [cytoplasm] → H+ [cytoplasm] + Diphosphate [cytoplasm] + Palmitoyl-CoA (n-C16:0CoA) [cytoplasm] + AMP [cytoplasm] | several | - | G_WP_059269331__46__1 [WP_059269331.1] or G_WP_068952533__46__1 [WP_068952533.1] or G_WP_068951007__46__1 [WP_068951007.1] or G_WP_068949948__46__1 [WP_068949948.1] or G_WP_068950058__46__1 [WP_068950058.1] or G_WP_068951923__46__1 [WP_068951923.1] or G_WP_068950847__46__1 [WP_068950847.1] or G_WP_068950963__46__1 [WP_068950963.1] or G_WP_068953415__46__1 [WP_068953415.1] or G_WP_059271653__46__1 [WP_059271653.1] or G_WP_059271890__46__1 [WP_059271890.1] or G_WP_068950412__46__1 [WP_068950412.1] or G_WP_068950412__46__1 [WP_068950412.1] or G_WP_068952142__46__1 [WP_068952142.1] or G_WP_068952691__46__1 [WP_068952691.1] or G_WP_068952407__46__1 [WP_068952407.1] | -
Fatty-acid-CoA thioesterase (hexadecanoate) | Palmitoyl-CoA (n-C16:0CoA) + H2O → H+ + Hexadecanoate (n-C16:0) + CoA | cytoplasm | 3.1.2.22, 3.1.2.2 | G_WP_054420021__46__1 [WP_054420021.1] | -
Acyl-[acyl-carrier-protein] synthetase  (n-C16:0) | ATP + Hexadecanoate (n-C16:0) + Acyl carrier protein → Diphosphate + AMP + Palmitoyl-ACP (n-C16:0ACP) | cytoplasm | 6.2.1.20 | acpP [WP_005012191.1] | -
3-oxoacyl-[acyl-carrier-protein] synthase (n-C18:0) | H+ + Malonyl-[acyl-carrier protein] + Palmitoyl-ACP (n-C16:0ACP) → 3-Oxooctadecanoyl-[acyl-carrier protein] + CO2 + Acyl carrier protein | cytoplasm | 2.3.1.41 | G_WP_049074914__46__1 [WP_049074914.1] or G_WP_068950677__46__1 [WP_068950677.1] or G_WP_068950501__46__1 [WP_068950501.1] | -
3-oxoacyl-[acyl-carrier-protein] reductase (n-C18:0) | H+ + NADPH + 3-Oxooctadecanoyl-[acyl-carrier protein] ⇌ (R)-3-Hydroxyoctadecanoyl-[acyl-carrier protein] + NADP+ | cytoplasm | 1.1.1.100 | G_WP_049072164__46__1 [WP_049072164.1] or G_WP_049074911__46__1 [WP_049074911.1] | -
3-hydroxyacyl-[acyl-carrier-protein] dehydratase (n-C18:0) | (R)-3-Hydroxyoctadecanoyl-[acyl-carrier protein] → Trans-octadec-2-enoyl-[acyl-carrier protein] + H2O | cytoplasm | 4.2.1.61, 4.2.1.-, 2.3.1.- | fabZ [WP_006385190.1] | -
Enoyl-[acyl-carrier-protein] reductase (NADH) (n-C18:0) | H+ + Trans-octadec-2-enoyl-[acyl-carrier protein] + NADH → NAD+ + Octadecanoyl-ACP (n-C18:0ACP) | cytoplasm | 1.3.1.9 | G_WP_006392868__46__1 [WP_006392868.1] or G_WP_068950307__46__1 [WP_068950307.1] or G_WP_068952080__46__1 [WP_068952080.1] | -
Enoyl-[acyl-carrier-protein] reductase (NADPH) (n-C18:0) | H+ + Trans-octadec-2-enoyl-[acyl-carrier protein] + NADPH → NADP+ + Octadecanoyl-ACP (n-C18:0ACP) | cytoplasm | 1.3.1.10 | G_WP_068950424__46__1 [WP_068950424.1] or G_WP_081330441__46__1 [WP_081330441.1] | -
Acyl-[acyl-carrier-protein] synthetase (n-C14:0) | ATP + Tetradecanoate (n-C14:0) + Acyl carrier protein → Diphosphate + AMP + Myristoyl-ACP (n-C14:0ACP) | cytoplasm | 6.2.1.20 | acpP [WP_005012191.1] | -
3-oxoacyl-[acyl-carrier-protein] synthase (n-C16:0) | H+ + Malonyl-[acyl-carrier protein] + Myristoyl-ACP (n-C14:0ACP) → 3-Oxohexadecanoyl-[acyl-carrier protein] + CO2 + Acyl carrier protein | cytoplasm | 2.3.1.86 | G_WP_020924694__46__1 [WP_020924694.1] | -
3-oxoacyl-[acyl-carrier-protein] reductase (n-C16:0) | H+ + NADPH + 3-Oxohexadecanoyl-[acyl-carrier protein] ⇌ NADP+ + R-3-hydroxypalmitoyl-[acyl-carrier protein] | cytoplasm | 2.3.1.86, 2.3.1.-, 2.3.1.85, 1.1.1.100 | G_WP_049072164__46__1 [WP_049072164.1] | -
3-hydroxyacyl-[acyl-carrier-protein] dehydratase (n-C16:0) | R-3-hydroxypalmitoyl-[acyl-carrier protein] → Trans-Hexadec-2-enoyl-[acyl-carrier protein] + H2O | cytoplasm | 2.3.1.85, 2.3.1.86, 4.2.1.61, 4.2.1.59, 2.3.1.- | G_WP_068950675__46__1 [WP_068950675.1] or fabZ [WP_006385190.1] | -
Enoyl-[acyl-carrier-protein] reductase (NADH) (n-C16:0) | H+ + Trans-Hexadec-2-enoyl-[acyl-carrier protein] + NADH → NAD+ + Palmitoyl-ACP (n-C16:0ACP) | cytoplasm | 1.3.1.9 | G_WP_006392868__46__1 [WP_006392868.1] or G_WP_068950307__46__1 [WP_068950307.1] or G_WP_068952080__46__1 [WP_068952080.1] | -
Enoyl-[acyl-carrier-protein] reductase (NADPH) (n-C16:0) | H+ + Trans-Hexadec-2-enoyl-[acyl-carrier protein] + NADPH → NADP+ + Palmitoyl-ACP (n-C16:0ACP) | cytoplasm | 1.3.1.10 | G_WP_068952080__46__1 [WP_068952080.1] | -
Acyl-[acyl-carrier-protein] synthetase  (n-C14:1) | ATP + Tetradecenoate (n-C14:1) + Acyl carrier protein → Cis-tetradec-7-enoyl-[acyl-carrier protein] (n-C14:1) + Diphosphate + AMP | cytoplasm | 6.2.1.20 | acpP [WP_005012191.1] | -
3-oxoacyl-[acyl-carrier-protein] synthase (n-C16:1) | H+ + Cis-tetradec-7-enoyl-[acyl-carrier protein] (n-C14:1) + Malonyl-[acyl-carrier protein] → 3-oxo-cis-palm-9-eoyl-[acyl-carrier protein] + CO2 + Acyl carrier protein | cytoplasm | 2.3.1.41 | G_WP_049074914__46__1 [WP_049074914.1] or G_WP_068950677__46__1 [WP_068950677.1] or G_WP_068950501__46__1 [WP_068950501.1] | -
3-oxoacyl-[acyl-carrier-protein] reductase (n-C16:1) | H+ + 3-oxo-cis-palm-9-eoyl-[acyl-carrier protein] + NADPH → (R)-3-hydroxy-cis-palm-9-eoyl-[acyl-carrier protein] + NADP+ | cytoplasm | 1.1.1.100 | G_WP_049072164__46__1 [WP_049072164.1] or G_WP_049074911__46__1 [WP_049074911.1] | -
3-hydroxyacyl-[acyl-carrier-protein] dehydratase (n-C16:1) | (R)-3-hydroxy-cis-palm-9-eoyl-[acyl-carrier protein] → Trans-3-cis-9-palmitoleoyl-[acyl-carrier protein] + H2O | cytoplasm | 4.2.1.61 | fabZ [WP_006385190.1] | -
Enoyl-[acyl-carrier-protein] reductase (NADH) (n-C16:1) | H+ + Trans-3-cis-9-palmitoleoyl-[acyl-carrier protein] + NADH → NAD+ + Cis-hexadec-9-enoyl-[acyl-carrier protein] (n-C16:1) | cytoplasm | 1.3.1.9 | G_WP_006392868__46__1 [WP_006392868.1] or G_WP_068950307__46__1 [WP_068950307.1] or G_WP_068952080__46__1 [WP_068952080.1] | -
3-oxoacyl-[acyl-carrier-protein] synthase (n-C18:1) | H+ + Cis-hexadec-9-enoyl-[acyl-carrier protein] (n-C16:1) + Malonyl-[acyl-carrier protein] → 3-oxo-cis-vacc-11-enoyl-[acyl-carrier protein] + CO2 + Acyl carrier protein | cytoplasm | 2.3.1.179 | G_WP_020924694__46__1 [WP_020924694.1] or G_WP_081330408__46__1 [WP_081330408.1] | -
3-oxoacyl-[acyl-carrier-protein] reductase (n-C18:1) | H+ + 3-oxo-cis-vacc-11-enoyl-[acyl-carrier protein] + NADPH → NADP+ + (R)-3-hydroxy-cis-vacc-11-enoyl-[acyl-carrier protein] | cytoplasm | 1.1.1.100 | G_WP_049072164__46__1 [WP_049072164.1] or G_WP_049074911__46__1 [WP_049074911.1] | -
3-hydroxyacyl-[acyl-carrier-protein] dehydratase (n-C18:1) | (R)-3-hydroxy-cis-vacc-11-enoyl-[acyl-carrier protein] → Trans-3-cis-11-vacceoyl-[acyl-carrier protein] + H2O | cytoplasm | 4.2.1.61 | fabZ [WP_006385190.1] | -
Enoyl-[acyl-carrier-protein] reductase (NADH) (n-C18:1) | H+ + Trans-3-cis-11-vacceoyl-[acyl-carrier protein] + NADH → NAD+ + Cis-octadec-11-enoyl-[acyl-carrier protein] (n-C18:1) | cytoplasm | 1.3.1.9 | G_WP_006392868__46__1 [WP_006392868.1] or G_WP_068950307__46__1 [WP_068950307.1] or G_WP_068952080__46__1 [WP_068952080.1] | -
Enoyl-[acyl-carrier-protein] reductase (NADPH) (n-C18:1) | H+ + Trans-3-cis-11-vacceoyl-[acyl-carrier protein] + NADPH → NADP+ + Cis-octadec-11-enoyl-[acyl-carrier protein] (n-C18:1) | cytoplasm | 1.3.1.10 | G_WP_068952080__46__1 [WP_068952080.1] | -
Acyl-[acyl-carrier-protein] synthetase  (n-C16:1) | Hexadecenoate (n-C16:1) + ATP + Acyl carrier protein → Cis-hexadec-9-enoyl-[acyl-carrier protein] (n-C16:1) + Diphosphate + AMP | cytoplasm | - | acpP [WP_005012191.1] | -
Acyl-[acyl-carrier-protein] synthetase  (n-C18:1) | Octadecenoate (n-C18:1) + ATP + Acyl carrier protein → Diphosphate + Cis-octadec-11-enoyl-[acyl-carrier protein] (n-C18:1) + AMP | cytoplasm | - | acpP [WP_005012191.1] | -
Acyl-[acyl-carrier-protein] synthetase  (n-C8:0) | Octanoate (n-C8:0) + ATP + Acyl carrier protein → Diphosphate + Octanoyl-ACP (n-C8:0ACP) + AMP | cytoplasm | 6.2.1. | acpP [WP_005012191.1] and G_WP_059269239__46__1 [WP_059269239.1] | -
3-oxoacyl-[acyl-carrier-protein] synthase (n-C10:0) | H+ + Octanoyl-ACP (n-C8:0ACP) + Malonyl-[acyl-carrier protein] → 3-Oxodecanoyl-[acyl-carrier protein] + CO2 + Acyl carrier protein | cytoplasm | 2.3.1.86 | G_WP_020924694__46__1 [WP_020924694.1] | -
3-oxoacyl-[acyl-carrier-protein] reductase (n-C10:0) | H+ + 3-Oxodecanoyl-[acyl-carrier protein] + NADPH ⇌ NADP+ + (R)-3-Hydroxydecanoyl-[acyl-carrier protein] | cytoplasm | 2.3.1.86, 2.3.1.-, 2.3.1.85, 1.1.1.100 | G_WP_049072164__46__1 [WP_049072164.1] or G_WP_049074911__46__1 [WP_049074911.1] | -
3-hydroxyacyl-[acyl-carrier-protein] dehydratase (n-C10:0) | (R)-3-Hydroxydecanoyl-[acyl-carrier protein] → Trans-Dec-2-enoyl-[acyl-carrier protein] + H2O | cytoplasm | 2.3.1.85, 4.2.1.58, 4.2.1.60, 2.3.1.86, 4.2.1.61, 4.2.1.59, 2.3.1.- | G_WP_068950675__46__1 [WP_068950675.1] or fabZ [WP_006385190.1] | -
Enoyl-[acyl-carrier-protein] reductase (NADH) (n-C10:0) | H+ + Trans-Dec-2-enoyl-[acyl-carrier protein] + NADH → NAD+ + Decanoyl-ACP (n-C10:0ACP) | cytoplasm | 2.3.1.- | G_WP_068952080__46__1 [WP_068952080.1] | -
3-oxoacyl-[acyl-carrier-protein] synthase (n-C12:0) | H+ + Decanoyl-ACP (n-C10:0ACP) + Malonyl-[acyl-carrier protein] → 3-Oxododecanoyl-[acyl-carrier protein] + CO2 + Acyl carrier protein | cytoplasm | 2.3.1.86 | G_WP_020924694__46__1 [WP_020924694.1] | -
3-oxoacyl-[acyl-carrier-protein] reductase (n-C12:0) | H+ + NADPH + 3-Oxododecanoyl-[acyl-carrier protein] ⇌ NADP+ + (R)-3-Hydroxydodecanoyl-[acyl-carrier protein] | cytoplasm | 2.3.1.86, 2.3.1.-, 2.3.1.85, 1.1.1.100 | G_WP_049072164__46__1 [WP_049072164.1] | -
3-hydroxyacyl-[acyl-carrier-protein] dehydratase (n-C12:0) | (R)-3-Hydroxydodecanoyl-[acyl-carrier protein] → H2O + Trans-Dodec-2-enoyl-[acyl-carrier protein] | cytoplasm | 2.3.1.85, 4.2.1.58, 4.2.1.60, 2.3.1.86, 4.2.1.61, 4.2.1.59, 2.3.1.- | fabZ [WP_006385190.1] | -
Enoyl-[acyl-carrier-protein] reductase (NADH) (n-C12:0) | H+ + Trans-Dodec-2-enoyl-[acyl-carrier protein] + NADH → NAD+ + Dodecanoyl-ACP (n-C12:0ACP) | cytoplasm | 2.3.1.- | G_WP_068952080__46__1 [WP_068952080.1] | -
3-oxoacyl-[acyl-carrier-protein] synthase (n-C14:0) | H+ + Dodecanoyl-ACP (n-C12:0ACP) + Malonyl-[acyl-carrier protein] → 3-Oxotetradecanoyl-[acyl-carrier protein] + CO2 + Acyl carrier protein | cytoplasm | 2.3.1.86 | G_WP_020924694__46__1 [WP_020924694.1] | -
3-oxoacyl-[acyl-carrier-protein] reductase (n-C14:0) | H+ + NADPH + 3-Oxotetradecanoyl-[acyl-carrier protein] ⇌ NADP+ + (R)-3-Hydroxytetradecanoyl-[acyl-carrier protein] | cytoplasm | 2.3.1.86, 2.3.1.-, 2.3.1.85, 1.1.1.100 | G_WP_049072164__46__1 [WP_049072164.1] | -
3-hydroxyacyl-[acyl-carrier-protein] dehydratase (n-C14:0) | (R)-3-Hydroxytetradecanoyl-[acyl-carrier protein] → H2O + Trans-Tetradec-2-enoyl-[acyl-carrier protein] | cytoplasm | 2.3.1.85, 2.3.1.86, 4.2.1.61, 4.2.1.59, 2.3.1.- | G_WP_068950675__46__1 [WP_068950675.1] or fabZ [WP_006385190.1] | -
Enoyl-[acyl-carrier-protein] reductase (NADPH) (n-C14:0) | H+ + Trans-Tetradec-2-enoyl-[acyl-carrier protein] + NADPH → NADP+ + Myristoyl-ACP (n-C14:0ACP) | cytoplasm | 2.3.1.86 | G_WP_068952080__46__1 [WP_068952080.1] | -
Enoyl-[acyl-carrier-protein] reductase (NADH) (n-C14:0) | H+ + Trans-Tetradec-2-enoyl-[acyl-carrier protein] + NADH → NAD+ + Myristoyl-ACP (n-C14:0ACP) | cytoplasm | 2.3.1.- | G_WP_068952080__46__1 [WP_068952080.1] | -
Acyl-[acyl-carrier-protein] synthetase  (n-C18:0) | Octadecanoate (n-C18:0) + ATP + Acyl carrier protein → Diphosphate + Octadecanoyl-ACP (n-C18:0ACP) + AMP | cytoplasm | 6.2.1.20 | acpP [WP_005012191.1] | -
Acyl-[acyl-carrier-protein] synthetase  (n-C12:0) | ATP + Dodecanoate (n-C12:0) + Acyl carrier protein → Diphosphate + Dodecanoyl-ACP (n-C12:0ACP) + AMP | cytoplasm | 6.2.1. | acpP [WP_005012191.1] | -
Acyl-[acyl-carrier-protein] synthetase  (n-C10:0) | Decanoate (n-C10:0) + ATP + Acyl carrier protein → Diphosphate + Decanoyl-ACP (n-C10:0ACP) + AMP | cytoplasm | 6.2.1.20 | G_WP_054495808__46__1 [WP_054495808.1] | -
Enoyl-[acyl-carrier-protein] reductase (NADPH) (n-C12:0) | H+ + Trans-Dodec-2-enoyl-[acyl-carrier protein] + NADPH → NADP+ + Dodecanoyl-ACP (n-C12:0ACP) | cytoplasm | 2.3.1.86 | G_WP_068952080__46__1 [WP_068952080.1] | -
Enoyl-[acyl-carrier-protein] reductase (NADPH) (n-C10:0) | H+ + Trans-Dec-2-enoyl-[acyl-carrier protein] + NADPH → NADP+ + Decanoyl-ACP (n-C10:0ACP) | cytoplasm | 2.3.1.86 | G_WP_068952080__46__1 [WP_068952080.1] | -
Enoyl-[acyl-carrier-protein] reductase (NADPH) (n-C16:1) | H+ + Trans-3-cis-9-palmitoleoyl-[acyl-carrier protein] + NADPH → Cis-hexadec-9-enoyl-[acyl-carrier protein] (n-C16:1) + NADP+ | cytoplasm | 1.3.1.10 | G_WP_068952080__46__1 [WP_068952080.1] | -
Fatty-acid-CoA ligase (octadecanoate transport via vectoral Co-A coupling) | H+ [periplasm] + ATP [cytoplasm] + Octadecanoate (n-C18:0) [periplasm] + CoA [cytoplasm] → H+ [cytoplasm] + Diphosphate [cytoplasm] + Stearoyl-CoA (n-C18:0CoA) [cytoplasm] + AMP [cytoplasm] | several | - | G_WP_059269331__46__1 [WP_059269331.1] or G_WP_068952533__46__1 [WP_068952533.1] or G_WP_068951007__46__1 [WP_068951007.1] or G_WP_068949948__46__1 [WP_068949948.1] or G_WP_068950058__46__1 [WP_068950058.1] or G_WP_068951923__46__1 [WP_068951923.1] or G_WP_068950847__46__1 [WP_068950847.1] or G_WP_068950963__46__1 [WP_068950963.1] or G_WP_068953415__46__1 [WP_068953415.1] or G_WP_059271653__46__1 [WP_059271653.1] or G_WP_059271890__46__1 [WP_059271890.1] or G_WP_068950412__46__1 [WP_068950412.1] or G_WP_068950412__46__1 [WP_068950412.1] or G_WP_068952142__46__1 [WP_068952142.1] or G_WP_068952691__46__1 [WP_068952691.1] or G_WP_068952407__46__1 [WP_068952407.1] | -
Fatty-acid-CoA thioesterase (octadecanoate) | H2O + Stearoyl-CoA (n-C18:0CoA) → H+ + Octadecanoate (n-C18:0) + CoA | cytoplasm | 3.1.2.2 | G_WP_059269354__46__1 [WP_059269354.1] | -
Undecaprenyl-diphosphatase | Undecaprenyl diphosphate + H2O → H+ + Phosphate + Undecaprenyl phosphate | cytoplasm | - | G_WP_068952670__46__1 [WP_068952670.1] or G_WP_049072916__46__1 [WP_049072916.1] | -
Undecaprenyl-diphosphatase (periplasm) | Undecaprenyl diphosphate + H2O → H+ + Undecaprenyl phosphate + Phosphate | periplasm | - | G_WP_068952670__46__1 [WP_068952670.1] or G_WP_049072916__46__1 [WP_049072916.1] | -
3-oxoacyl-[acyl-carrier-protein] synthase (n-C12:1) | H+ + Malonyl-[acyl-carrier protein] + Cis-dec-3-enoyl-[acyl-carrier protein] (n-C10:1) → 3-oxo-cis-dodec-5-enoyl-[acyl-carrier protein] + CO2 + Acyl carrier protein | cytoplasm | 2.3.1.41 | G_WP_049074914__46__1 [WP_049074914.1] or G_WP_068950677__46__1 [WP_068950677.1] or G_WP_068950501__46__1 [WP_068950501.1] | -
3-oxoacyl-[acyl-carrier-protein] reductase (n-C12:1) | 3-oxo-cis-dodec-5-enoyl-[acyl-carrier protein] + H+ + NADPH → NADP+ + (R)-3-hydroxy-cis-dodec-5-enoyl-[acyl-carrier protein] | cytoplasm | 1.1.1.100 | G_WP_049072164__46__1 [WP_049072164.1] or G_WP_049074911__46__1 [WP_049074911.1] | -
3-hydroxyacyl-[acyl-carrier-protein] dehydratase (n-C12:1) | (R)-3-hydroxy-cis-dodec-5-enoyl-[acyl-carrier protein] → Trans-3-cis-5-dodecenoyl-[acyl-carrier protein] + H2O | cytoplasm | 4.2.1.61 | fabZ [WP_006385190.1] | -
Enoyl-[acyl-carrier-protein] reductase (NADH) (n-C12:1) | H+ + Trans-3-cis-5-dodecenoyl-[acyl-carrier protein] + NADH → NAD+ + Cis-dodec-5-enoyl-[acyl-carrier protein] (n-C12:1) | cytoplasm | 1.3.1.9 | G_WP_006392868__46__1 [WP_006392868.1] or G_WP_068950307__46__1 [WP_068950307.1] or G_WP_068952080__46__1 [WP_068952080.1] | -
3-oxoacyl-[acyl-carrier-protein] synthase (n-C14:1) | H+ + Cis-dodec-5-enoyl-[acyl-carrier protein] (n-C12:1) + Malonyl-[acyl-carrier protein] → CO2 + 3-oxo-cis-myristol-7-eoyl-[acyl-carrier protein] + Acyl carrier protein | cytoplasm | 2.3.1.41 | G_WP_049074914__46__1 [WP_049074914.1] or G_WP_068950677__46__1 [WP_068950677.1] or G_WP_068950501__46__1 [WP_068950501.1] | -
3-oxoacyl-[acyl-carrier-protein] reductase (n-C14:1) | H+ + NADPH + 3-oxo-cis-myristol-7-eoyl-[acyl-carrier protein] → NADP+ + (R)-3-hydroxy-cis-myristol-7-eoyl-[acyl-carrier protein] | cytoplasm | 1.1.1.100 | G_WP_049072164__46__1 [WP_049072164.1] or G_WP_049074911__46__1 [WP_049074911.1] | -
3-hydroxyacyl-[acyl-carrier-protein] dehydratase (n-C14:1) | (R)-3-hydroxy-cis-myristol-7-eoyl-[acyl-carrier protein] → Trans-3-cis-7-myristoleoyl-[acyl-carrier protein] + H2O | cytoplasm | 4.2.1.61 | fabZ [WP_006385190.1] | -
Enoyl-[acyl-carrier-protein] reductase (NADH) (n-C14:1) | H+ + Trans-3-cis-7-myristoleoyl-[acyl-carrier protein] + NADH → NAD+ + Cis-tetradec-7-enoyl-[acyl-carrier protein] (n-C14:1) | cytoplasm | 1.3.1.9 | G_WP_006392868__46__1 [WP_006392868.1] or G_WP_068950307__46__1 [WP_068950307.1] or G_WP_068952080__46__1 [WP_068952080.1] | -
Enoyl-[acyl-carrier-protein] reductase (NADPH) (n-C14:1) | H+ + Trans-3-cis-7-myristoleoyl-[acyl-carrier protein] + NADPH → Cis-tetradec-7-enoyl-[acyl-carrier protein] (n-C14:1) + NADP+ | cytoplasm | 1.3.1.10 | G_WP_068952080__46__1 [WP_068952080.1] | -
Enoyl-[acyl-carrier-protein] reductase (NADPH) (n-C12:1) | H+ + Trans-3-cis-5-dodecenoyl-[acyl-carrier protein] + NADPH → NADP+ + Cis-dodec-5-enoyl-[acyl-carrier protein] (n-C12:1) | cytoplasm | 1.3.1.10 | G_WP_068952080__46__1 [WP_068952080.1] | -
3-oxoacyl-[acyl-carrier-protein] reductase (n-C4:0) | H+ + Acetoacetyl-ACP + NADPH ⇌ NADP+ + (3R)-3-Hydroxyacyl-[acyl-carrier protein] | cytoplasm | 1.1.1.100 | G_WP_049072164__46__1 [WP_049072164.1] or G_WP_049074911__46__1 [WP_049074911.1] | -
3-hydroxyacyl-[acyl-carrier-protein] dehydratase (n-C4:0) | (3R)-3-Hydroxyacyl-[acyl-carrier protein] → H2O + But-2-enoyl-[acyl-carrier protein] | cytoplasm | 4.2.1.58 | fabZ [WP_006385190.1] | -
Enoyl-[acyl-carrier-protein] reductase (NADH) (n-C4:0) | H+ + But-2-enoyl-[acyl-carrier protein] + NADH → NAD+ + Butyryl-ACP (n-C4:0ACP) | cytoplasm | 2.3.1.- | G_WP_068952080__46__1 [WP_068952080.1] | -
3-oxoacyl-[acyl-carrier-protein] synthase (n-C6:0) | H+ + Butyryl-ACP (n-C4:0ACP) + Malonyl-[acyl-carrier protein] → 3-Oxohexanoyl-[acyl-carrier protein] + CO2 + Acyl carrier protein | cytoplasm | 2.3.1.86 | G_WP_020924694__46__1 [WP_020924694.1] | -
3-oxoacyl-[acyl-carrier-protein] reductase (n-C6:0) | 3-Oxohexanoyl-[acyl-carrier protein] + H+ + NADPH ⇌ NADP+ + (R)-3-Hydroxyhexanoyl-[acyl-carrier protein] | cytoplasm | 2.3.1.86, 2.3.1.-, 2.3.1.85, 1.1.1.100 | G_WP_049072164__46__1 [WP_049072164.1] or G_WP_049074911__46__1 [WP_049074911.1] | -
3-hydroxyacyl-[acyl-carrier-protein] dehydratase (n-C6:0) | (R)-3-Hydroxyhexanoyl-[acyl-carrier protein] → Trans-Hex-2-enoyl-[acyl-carrier protein] + H2O | cytoplasm | 2.3.1.85, 4.2.1.58, 2.3.1.86, 4.2.1.59, 2.3.1.- | G_WP_068950675__46__1 [WP_068950675.1] or fabZ [WP_006385190.1] | -
Enoyl-[acyl-carrier-protein] reductase (NADH) (n-C6:0) | H+ + Trans-Hex-2-enoyl-[acyl-carrier protein] + NADH → Hexanoyl-ACP (n-C6:0ACP) + NAD+ | cytoplasm | 2.3.1.- | G_WP_068952080__46__1 [WP_068952080.1] | -
3-oxoacyl-[acyl-carrier-protein] synthase (n-C8:0) | H+ + Hexanoyl-ACP (n-C6:0ACP) + Malonyl-[acyl-carrier protein] → CO2 + 3-Oxooctanoyl-[acyl-carrier protein] + Acyl carrier protein | cytoplasm | 2.3.1.86 | G_WP_020924694__46__1 [WP_020924694.1] | -
3-oxoacyl-[acyl-carrier-protein] reductase (n-C8:0) | H+ + NADPH + 3-Oxooctanoyl-[acyl-carrier protein] ⇌ (R)-3-Hydroxyoctanoyl-[acyl-carrier protein] + NADP+ | cytoplasm | 2.3.1.86, 2.3.1.-, 2.3.1.85, 1.1.1.100 | G_WP_049072164__46__1 [WP_049072164.1] or G_WP_049074911__46__1 [WP_049074911.1] | -
3-hydroxyacyl-[acyl-carrier-protein] dehydratase (n-C8:0) | (R)-3-Hydroxyoctanoyl-[acyl-carrier protein] → Trans-Oct-2-enoyl-[acyl-carrier protein] + H2O | cytoplasm | 2.3.1.85, 4.2.1.58, 2.3.1.86, 4.2.1.61, 4.2.1.59, 2.3.1.- | fabZ [WP_006385190.1] | -
Enoyl-[acyl-carrier-protein] reductase (NADH) (n-C8:0) | H+ + Trans-Oct-2-enoyl-[acyl-carrier protein] + NADH → NAD+ + Octanoyl-ACP (n-C8:0ACP) | cytoplasm | 2.3.1.- | G_WP_068952080__46__1 [WP_068952080.1] | -
Enoyl-[acyl-carrier-protein] reductase (NADPH) (n-C8:0) | H+ + Trans-Oct-2-enoyl-[acyl-carrier protein] + NADPH → NADP+ + Octanoyl-ACP (n-C8:0ACP) | cytoplasm | 2.3.1.86 | G_WP_068952080__46__1 [WP_068952080.1] | -
Enoyl-[acyl-carrier-protein] reductase (NADPH) (n-C6:0) | H+ + Trans-Hex-2-enoyl-[acyl-carrier protein] + NADPH → Hexanoyl-ACP (n-C6:0ACP) + NADP+ | cytoplasm | 2.3.1.86 | G_WP_068952080__46__1 [WP_068952080.1] | -
Enoyl-[acyl-carrier-protein] reductase (NADPH) (n-C4:0) | H+ + NADPH + But-2-enoyl-[acyl-carrier protein] → Butyryl-ACP (n-C4:0ACP) + NADP+ | cytoplasm | 2.3.1.86 | G_WP_068952080__46__1 [WP_068952080.1] | -
Fatty-acid-CoA ligase (octanoate transport via vectoral Co-A coupling) | H+ [periplasm] + ATP [cytoplasm] + Octanoate (n-C8:0) [periplasm] + CoA [cytoplasm] → H+ [cytoplasm] + Octanoyl-CoA (n-C8:0CoA) [cytoplasm] + Diphosphate [cytoplasm] + AMP [cytoplasm] | several | - | G_WP_068952142__46__1 [WP_068952142.1] or G_WP_059271890__46__1 [WP_059271890.1] | -
Fatty-acid-CoA ligase (hexanoate transport via vectoral Co-A coupling) | H+ [periplasm] + ATP [cytoplasm] + Hexanoate (n-C6:0) [periplasm] + CoA [cytoplasm] → H+ [cytoplasm] + Diphosphate [cytoplasm] + Hexanoyl-CoA (n-C6:0CoA) [cytoplasm] + AMP [cytoplasm] | several | - | G_WP_068952142__46__1 [WP_068952142.1] or G_WP_059271890__46__1 [WP_059271890.1] | -
Fatty-acid-CoA ligase (decanoate transport via vectoral Co-A coupling) | H+ [periplasm] + ATP [cytoplasm] + CoA [cytoplasm] + Decanoate (n-C10:0) [periplasm] → H+ [cytoplasm] + Diphosphate [cytoplasm] + Decanoyl-CoA (n-C10:0CoA) [cytoplasm] + AMP [cytoplasm] | several | - | G_WP_068952142__46__1 [WP_068952142.1] or G_WP_059271890__46__1 [WP_059271890.1] | -
Fatty-acid-CoA thioesterase (decanoate) | H2O + Decanoyl-CoA (n-C10:0CoA) → Decanoate (n-C10:0) + H+ + CoA | cytoplasm | 3.1.2.2 | G_WP_059270741__46__1 [WP_059270741.1] | -
Fatty-acid-CoA ligase (dodecanoate transport via vectoral Co-A coupling) | H+ [periplasm] + ATP [cytoplasm] + Dodecanoate (n-C12:0) [periplasm] + CoA [cytoplasm] → H+ [cytoplasm] + Dodecanoyl-CoA (n-C12:0CoA) [cytoplasm] + Diphosphate [cytoplasm] + AMP [cytoplasm] | several | - | G_WP_068952142__46__1 [WP_068952142.1] or G_WP_059271890__46__1 [WP_059271890.1] | -
Fatty-acid-CoA thioesterase (dodecanoate) | Dodecanoyl-CoA (n-C12:0CoA) + H2O → H+ + Dodecanoate (n-C12:0) + CoA | cytoplasm | 3.1.2.2 | - | -
Fatty-acid-CoA ligase (octadecenoate transport via vectoral Co-A coupling) | Octadecenoate (n-C18:1) [periplasm] + H+ [periplasm] + ATP [cytoplasm] + CoA [cytoplasm] → H+ [cytoplasm] + Octadecenoyl-CoA (n-C18:1CoA) [cytoplasm] + Diphosphate [cytoplasm] + AMP [cytoplasm] | several | - | G_WP_068952142__46__1 [WP_068952142.1] or G_WP_059271890__46__1 [WP_059271890.1] | -
Fatty-acid-CoA ligase (tetradecenoate transport via vectoral Co-A coupling) | H+ [periplasm] + ATP [cytoplasm] + Tetradecenoate (n-C14:1) [periplasm] + CoA [cytoplasm] → H+ [cytoplasm] + Tetradecenoyl-CoA (n-C14:1CoA) [cytoplasm] + Diphosphate [cytoplasm] + AMP [cytoplasm] | several | - | G_WP_068952142__46__1 [WP_068952142.1] or G_WP_059271890__46__1 [WP_059271890.1] | -
Fatty-acid-CoA ligase (hexadecenoate transport via vectoral Co-A coupling) | H+ [periplasm] + ATP [cytoplasm] + CoA [cytoplasm] + Hexadecenoate (n-C16:1) [periplasm] → H+ [cytoplasm] + Hexadecenoyl-CoA (n-C16:1CoA) [cytoplasm] + Diphosphate [cytoplasm] + AMP [cytoplasm] | several | - | G_WP_068952142__46__1 [WP_068952142.1] or G_WP_059271890__46__1 [WP_059271890.1] | -
Fatty-acid-CoA thioesterase (hexadecenoate) | Hexadecenoyl-CoA (n-C16:1CoA) + H2O → H+ + Hexadecenoate (n-C16:1) + CoA | cytoplasm | - | G_WP_054420021__46__1 [WP_054420021.1] | -
D-alanine-D-alanine ligase (reversible) | ATP + 2 D-Alanine ⇌ H+ + ADP + Phosphate + D-Alanyl-D-alanine | cytoplasm | 6.3.2.4 | G_WP_049071392__46__1 [WP_049071392.1] | -
?-D-xyloside xylohydrolase | Isoprimeverose + H2O → D-Glucose + D-Xylose | cytoplasm | - | G_WP_068952874__46__1 [WP_068952874.1] | -
Glutamine-fructose-6-phosphate transaminase | L-Glutamine + D-Fructose 6-phosphate → L-Glutamate + D-Glucosamine 6-phosphate | cytoplasm | 2.6.1.16 | G_WP_049070654__46__1 [WP_049070654.1] | -
Glutamate racemase | D-Glutamate ⇌ L-Glutamate | cytoplasm | 5.1.1.3 | G_WP_253184411__46__1 [WP_253184411.1] | -
DTDP-4-dehydrorhamnose reductase | H+ + NADPH + DTDP-4-dehydro-6-deoxy-L-mannose → NADP+ + DTDP-L-rhamnose | cytoplasm | 1.1.1.133 | G_WP_049075049__46__1 [WP_049075049.1] | -
Glucose-1-phosphate thymidylyltransferase | H+ + DTTP + D-Glucose 1-phosphate → Diphosphate + DTDPglucose | cytoplasm | 2.7.7.24 | G_WP_059269347__46__1 [WP_059269347.1] or G_WP_068950600__46__1 [WP_068950600.1] | -
DTDPglucose 4,6-dehydratase | DTDPglucose → DTDP-4-dehydro-6-deoxy-D-glucose + H2O | cytoplasm | 4.2.1.46 | G_WP_068950596__46__1 [WP_068950596.1] | -